Organism: Saccharomyces cerevisiae
Category: Metabolic

Summary:
The biosynthesis of cardiolipin (CL) begins in the endoplasmic reticulum. Glycerone phosphate interacts with an NADPH resulting in the release of NADP and glycerol 3-phosphate. Glycerol 3-phosphate reacts with glycerol-3-phosphate O-acyltransferase resulting in the release of 1-acyl-sn-glycerol 3-phosphate (lysophosphatidic acid or LysoPA). The resulting compound reacts with an acyl-CoA via lysophosphatidate acyltransferase, resulting in the release of a phosphatidic acid (PA or 1,2-diacyl-sn-glycerol 3-phosphate). Phosphatidic acid is transported to the mitochondrial outer membrane. Once in, it gets transported into the mitochondrial inner membrane. The phosphatidic acid reacts with cytidine triphosphate through a phosphatidate cytidyltransferase resulting in the release of a CDP-diacylglycerol (CDP-DG). The resulting compound reacts with a glycerol 3-phosphate through a CDP-diacylglycerol-glycerol-3-phosphate 3-phosphatidyltransferase resulting in the release of cytidine monophosphate and phosphatidylglycerophosphate (PGP). PGP reacts with phosphatidylglycerophosphatase GEP4 resulting in the release of phosphatidylglycerol (PG). PG reacts with a CDP-DG through a cardiolipin synthase resulting in the release of CL and cytidine monophosphate. Cardiolipin remodelling begins with the removal of an acyl chain to form 1-monolysocardiolipin (1-MLCL) via the lipase Cld1p. This is followed by the enzyme Taz1p transferring an acyl chain from a phospholipid (e.g. phosphatidylcholine) to reform cardiolipin.

Proteins:
Glycerol-3-phosphate O-acyltransferase 2 (GPT2, P36148); Glycerol-3-phosphate O-acyltransferase 1 (SCT1, P32784); acyl-CoA:lyso-phospholipid acyltransferase (ALE1, Q08548); Probable 1-acyl-sn-glycerol-3-phosphate acyltransferase (SLC1, P33333); Lipase 4 (TGL4, P36165); Lysophosphatidic acid:oleoyl-CoA acyltransferase 1 (LOA1, Q06508); Lipase 5 (TGL5, Q12043); CDP-diacylglycerol--glycerol-3-phosphate 3-phosphatidyltransferase (PGS1, P25578); Phosphatidate cytidylyltransferase, mitochondrial (TAM41, P53230); Phosphatidylglycerophosphatase GEP4, mitochondrial (GEP4, P38812); Protein UPS1, mitochondrial (UPS1, Q05776); Mitochondrial distribution and morphology protein 34 (MDM34, P53083); Phosphatidate cytidylyltransferase (CDS1, P38221); Mitochondrial distribution and morphology protein 35 (MDM35, O60200); Maintenance of mitochondrial morphology protein 1 (MMM1, P41800); Mitochondrial distribution and morphology protein 10 (MDM10, P18409); Mitochondrial distribution and morphology protein 12 (MDM12, Q92328); Cardiolipin synthase (CMP-forming) (CRD1, Q07560); lipase Cldp1 (CENPK1137D_3078, N1P9W4); transacylase Taz1p (CENPK1137D_1833, N1NWI7)

Metabolites:
(2E)-Hexadecenoyl-CoA; 1-MLCL(0:0/16:0/16:0/16:0); 1-palmitoylglycerol 3-phosphate; 2-MLCL(16:0/16:0/16:0/0:0); CDP-DG(15:1(11Z)/15:1(11Z)); CDP-DG(18:0/20:0); CL(15:1(11Z)/15:1(11Z)/18:0/20:0); Coenzyme A; Cytidine monophosphate; Cytidine triphosphate; Glycerol 3-phosphate; Glycerone phosphate; Hydrogen Ion; NADP; NADPH; PA(15:1(11Z)/15:1(11Z)); PG(15:1(11Z)/15:1(11Z)); PGP(15:1(11Z)/15:1(11Z)); Palmityl-CoA; Phosphate; Pyrophosphate; Water

Reactions and transport:
1. Hydrogen Ion + Glycerone phosphate + NADPH => NADP + Glycerol 3-phosphate
2. (2E)-Hexadecenoyl-CoA + Glycerol 3-phosphate => Coenzyme A + 1-palmitoylglycerol 3-phosphate; catalysed by Glycerol-3-phosphate O-acyltransferase (GPT2, SCT1)
3. Palmityl-CoA + 1-palmitoylglycerol 3-phosphate => Coenzyme A + PA(15:1(11Z)/15:1(11Z)); catalysed by oleoyl-CoA: lysophosphatidate acyltransferase (LOA1, ALE1, TGL4, SLC1, TGL5)
4. Transport: PA(15:1(11Z)/15:1(11Z)) [Mitochondrial Outer Membrane] => PA(15:1(11Z)/15:1(11Z)) [Inner Membrane]; transporter: Ups1/Mdm35p heterodimer (UPS1, MDM35)
5. Transport: PA(15:1(11Z)/15:1(11Z)) [Endoplasmic Reticulum] => PA(15:1(11Z)/15:1(11Z)) [Mitochondrial Outer Membrane]; transporter: ERMES COMPLEX (MMM1, MDM12, MDM10, MDM34)
6. Cytidine triphosphate + PA(15:1(11Z)/15:1(11Z)) + Hydrogen Ion => CDP-DG(15:1(11Z)/15:1(11Z)) + Pyrophosphate; catalysed by Phosphatidate cytidylyltransferase (CDS1, TAM41); EC 2.7.7.41
7. CDP-DG(15:1(11Z)/15:1(11Z)) + Glycerol 3-phosphate => Cytidine monophosphate + Hydrogen Ion + PGP(15:1(11Z)/15:1(11Z)); catalysed by CDP-diacylglycerol--glycerol-3-phosphate 3-phosphatidyltransferase (PGS1); EC 2.7.8.5
8. Water + PGP(15:1(11Z)/15:1(11Z)) => PG(15:1(11Z)/15:1(11Z)) + Phosphate; catalysed by Phosphatidylglycerophosphatase GEP4, mitochondrial (GEP4); EC 3.1.3.27
9. PG(15:1(11Z)/15:1(11Z)) + CDP-DG(18:0/20:0) => Cytidine monophosphate + Hydrogen Ion + CL(15:1(11Z)/15:1(11Z)/18:0/20:0); catalysed by Cardiolipin synthase (CMP-forming) (CRD1); EC 2.7.8.41
10. CL(15:1(11Z)/15:1(11Z)/18:0/20:0) => CL(15:1(11Z)/15:1(11Z)/18:0/20:0) (the change is not specified)
11. CL(15:1(11Z)/15:1(11Z)/18:0/20:0) => 1-MLCL(0:0/16:0/16:0/16:0); catalysed by lipase Cldp1 (CENPK1137D_3078)
12. 1-MLCL(0:0/16:0/16:0/16:0) => 2-MLCL(16:0/16:0/16:0/0:0)
13. 2-MLCL(16:0/16:0/16:0/0:0) => 2-MLCL(16:0/16:0/16:0/0:0) (the change is not specified)
14. 2-MLCL(16:0/16:0/16:0/0:0) => CL(15:1(11Z)/15:1(11Z)/18:0/20:0); catalysed by transacylase Taz1p (CENPK1137D_1833)

Pathway: Cardiolipin Biosynthesis CL(15:1(11Z)/15:1(11Z)/18:0/20:0) (SMP0011016, PW011874)